Organism: Rattus norvegicus
Category: Metabolic
Propagated by homology from PW022166

Summary:
A triglyceride (TG, triacylglycerol, TAG, or triacylglyceride) is an ester derived from glycerol and three fatty acids. Triglycerides are the main constituents of body fat in humans and other animals, as well as vegetable fat. They are also present in the blood to enable the bidirectional transference of adipose fat and blood glucose from the liver, and are a major component of human skin oils. (Wikipedia) De novo biosynthesis of triglycerides is also known as the phosphatidic acid pathway, and it is mainly associated with the liver and adipose tissue. All membrane-localized enzymes are coloured dark green in the image. First, dihydroxyacetone phosphate (or glycerone phosphate) from glycolysis is used by the cytosolic enzyme glycerol-3-phosphate dehydrogenase [NAD(+)] to synthesize sn-glycerol 3-phosphate. Second, the mitochondrial outer membrane enzyme glycerol-3-phosphate acyltransferase esterifies an acyl-group to the sn-1 position of sn-glycerol 3-phosphate to form 1-acyl-sn-glycerol 3-phosphate (lysophosphatidic acid or LPA). The next three steps are localized to the endoplasmic reticulum membrane. The enzyme 1-acyl-sn-glycerol-3-phosphate acyltransferase converts LPA into phosphatidic acid (1,2-diacyl-sn-glycerol 3-phosphate) by esterifying an acyl-group to the sn-2 position of the glycerol backbone. Next, magnesium-dependent phosphatidate phosphatase catalyzes the conversion of phosphatidic acid into diacylglycerol. Last, the enzyme diacylglycerol O-acyltransferase synthesizes triacylglycerol from diacylglycerol and a fatty acyl-CoA.

Reactions among these elements:
1. Dihydroxyacetone phosphate + NADH => Glycerol 3-phosphate + NAD; enzyme: Glycerol-3-phosphate dehydrogenase [NAD(+)], cytoplasmic
2. Palmitoleyl-CoA + Glycerol 3-phosphate => Coenzyme A + LysoPA(16:1(9Z)/0:0); enzyme: Glycerol-3-phosphate acyltransferase (Gpat2), glycerol-3-phosphate acyltransferase
3. LysoPA(16:1(9Z)/0:0) + Tetracosanoyl-CoA   => Coenzyme A + PA(16:1(9Z)/24:0); enzyme: 1-Acyl-sn-glycerol-3-phosphate acyltransferase
4. PA(16:1(9Z)/24:0) + Water => DG(16:1(9Z)/24:0/0:0) + Phosphate; enzyme: Phosphatidate phosphatase
5. DG(16:1(9Z)/24:0/0:0) + Docosadienoyl-CoA => TG(16:1(9Z)/24:0/22:2(13Z,16Z)) + Coenzyme A; enzyme: Diacylglycerol O-acyltransferase

Proteins:
Glycerol-3-phosphate dehydrogenase [NAD(+)], cytoplasmic (Gpd1, Q5I0F4)

Metabolites:
Coenzyme A; DG(16:1(9Z)/24:0/0:0); Dihydroxyacetone phosphate; Docosadienoyl-CoA; Glycerol 3-phosphate; Hydrogen Ion; LysoPA(16:1(9Z)/0:0); NAD; NADH; PA(16:1(9Z)/24:0); Palmitoleyl-CoA; Phosphate; Tetracosanoyl-CoA  ; TG(16:1(9Z)/24:0/22:2(13Z,16Z)); Water

Pathway: De Novo Triacylglycerol Biosynthesis TG(16:1(9Z)/24:0/22:2(13Z,16Z)) (PW172459)